Vitamin B6 metabolism in Lacticaseibacillus rhamnosus
Subsystem of Lactobacillus rhamnosus strain 308 (Tjmoutinho/Lactobacillus), a genome-scale metabolic model of Lacticaseibacillus rhamnosus. It holds 6 reactions and 4 genes.
The model file names no subsystems; reactions are grouped by the subsystem or pathway that their identifiers have in BiGG, VMH, KEGG or MetaCyc, so a group may be only a fragment of its pathway.

1. D-erythrose 4-phosphate:NAD+ oxidoreductase, EC 1.2.1.72
   H2O + NAD + D-Erythrose4-phosphate => NADH + 2 H+ + 4-Phosphoerythronate  (cytosol)
   Genes: 47715__SBML_DOTXSBML_DOT__peg_._546

2. ATP:pyridoxal 5'-phosphotransferase, EC 2.7.1.35
   ATP + Pyridoxal <=> ADP + Pyridoxal phosphate + H+  (cytosol)
   Genes: 47715__SBML_DOTXSBML_DOT__peg_._353 or 47715__SBML_DOTXSBML_DOT__peg_._824

3. O-Phospho-4-hydroxy-L-threonine phospho-lyase (adding water), EC 4.2.3.1
   H2O + 4-(Phosphonooxy)-threonine => Phosphate + 4-Hydroxy-L-threonine  (cytosol)
   Genes: 47715__SBML_DOTXSBML_DOT__peg_._825

4. ATP:pyridoxine 5'-phosphotransferase, EC 2.7.1.-, 2.7.1.35
   ATP + Pyridoxol <=> ADP + H+ + Pyridoxine phosphate  (cytosol)
   Genes: 47715__SBML_DOTXSBML_DOT__peg_._353 or 47715__SBML_DOTXSBML_DOT__peg_._824

5. ATP:pyridoxal 5'-phosphotransferase, EC 2.7.1.35
   ATP + PM <=> ADP + H+ + Pyridoxamine phosphate  (cytosol)
   Genes: 47715__SBML_DOTXSBML_DOT__peg_._353 or 47715__SBML_DOTXSBML_DOT__peg_._824

6. Pyridoxal 5-phosphate synthase
   L-Glutamine + Glyceraldehyde3-phosphate + D-Ribulose5-phosphate => 3 H2O + Phosphate + Pyridoxal phosphate + L-Glutamate + H+  (cytosol)